# Pyrimidine metabolism - Prochlorococcus marinus AS9601
KEGG pathway pmb00240
Organism: Prochlorococcus marinus AS9601 (Prokaryotes > Bacteria > Cyanobacteriota > Prochlorococcus)
Projected from a reference pathway through KEGG orthologs, so not all of it need apply to this organism.
Class: Metabolism > Nucleotide metabolism

Pyrimidine ribonucleotide biosynthesis, UMP => UDP/UTP,CDP/CTP (module M00052, complete in this genome):
1) UMP <=> UDP. ATP + UMP <=> ADP + UDP (R00158, EC 2.7.4.22). Catalysed by uridylate kinase: pyrH (A9601_05781).
2) UDP <=> UTP. ATP + UDP <=> ADP + UTP (R00156, EC 2.7.4.6). Catalysed by nucleoside-diphosphate kinase: ndk (A9601_00471).
3) UTP => CTP. ATP + UTP + Ammonia <=> ADP + Orthophosphate + CTP (R00571, EC 6.3.4.2). Catalysed by CTP synthase: pyrG (A9601_18991). Alternatively: ATP + UTP + L-Glutamine + H2O <=> ADP + Orthophosphate + CTP + L-Glutamate (R00573, EC 6.3.4.2). Catalysed by CTP synthase: pyrG.
4) CTP <=> CDP. ATP + CDP <=> ADP + CTP (R00570, EC 2.7.4.6). Catalysed by nucleoside-diphosphate kinase: ndk.

De novo pyrimidine biosynthesis, glutamine (+ PRPP) => UMP (module M00051, partly present):
1) L-Glutamine => Carbamoyl phosphate. 2 ATP + L-Glutamine + HCO3- + H2O <=> 2 ADP + Orthophosphate + L-Glutamate + Carbamoyl phosphate (R00575, EC 6.3.5.5). Catalysed by carbamoyl-phosphate synthase large subunit: carB (A9601_10451); carbamoyl-phosphate synthase small subunit: carA (A9601_09091).
2) Carbamoyl phosphate => N-Carbamoyl-L-aspartate. Carbamoyl phosphate + L-Aspartate <=> Orthophosphate + N-Carbamoyl-L-aspartate (R01397, EC 2.1.3.2). Catalysed by aspartate carbamoyltransferase catalytic subunit: pyrB (A9601_02541).
3) N-Carbamoyl-L-aspartate <=> (S)-Dihydroorotate. (S)-Dihydroorotate + H2O <=> N-Carbamoyl-L-aspartate (R01993, EC 3.5.2.3). Catalysed by dihydroorotase: A9601_06251.
4) (S)-Dihydroorotate <=> Orotate. (S)-Dihydroorotate + Quinone <=> Orotate + Hydroquinone (R01868, EC 1.3.5.2). Catalysed by dihydroorotate dehydrogenase: pyrD (A9601_02171).
5) Orotate + 5-Phospho-alpha-D-ribose 1-diphosphate <=> Orotidine 5'-phosphate. Orotidine 5'-phosphate + Diphosphate <=> Orotate + 5-Phospho-alpha-D-ribose 1-diphosphate (R01870, EC 2.4.2.10). Catalysed by orotate phosphoribosyltransferase: pyrE (A9601_02981).
6) Orotidine 5'-phosphate => UMP. Orotidine 5'-phosphate <=> UMP + CO2 (R00965, EC 4.1.1.23). Catalysed by orotidine-5'-phosphate decarboxylase: pyrF (A9601_15281).

Pyrimidine deoxyribonucleotide biosynthesis, UDP => dTTP (module M00938, partly present):
1) UDP => dUDP. Reaction R02018. No gene is listed for this step.
2) dUDP <=> dUTP. ATP + dUDP <=> ADP + dUTP (R02331, EC 2.7.4.6). Catalysed by nucleoside-diphosphate kinase: ndk.
3) dUTP => dUMP. Reaction R02100. No gene is listed for this step.
4) dUMP => dTMP. 5,10-Methylenetetrahydrofolate + dUMP + NADPH + H+ <=> Tetrahydrofolate + dTMP + NADP+ (R06613, EC 2.1.1.148). Catalysed by thymidylate synthase (FAD): thy1 (A9601_02651).
5) dTMP => dTDP. ATP + dTMP <=> ADP + dTDP (R02094, EC 2.7.4.9). Catalysed by dTMP kinase: tmk (A9601_01471).
6) dTDP <=> dTTP. ATP + dTDP <=> ADP + dTTP (R02093, EC 2.7.4.6). Catalysed by nucleoside-diphosphate kinase: ndk.

Further reactions:
  Uracil => UMP. UMP + Diphosphate <=> Uracil + 5-Phospho-alpha-D-ribose 1-diphosphate (R00966, EC 2.4.2.9). Catalysed by uracil phosphoribosyltransferase: upp (A9601_08381); pyrimidine operon attenuation protein / uracil phosphoribosyltransferase: pyrR (A9601_16351).
  UMP => Uridine. UMP + H2O <=> Uridine + Orthophosphate (R00963, EC 3.1.3.5). Catalysed by 5'/3'-nucleotidase: surE (A9601_14701).
  Uridine => UMP. ATP + Uridine <=> ADP + UMP (R00964, EC 2.7.1.48). Catalysed by uridine kinase: A9601_10701.
  Uridine => UMP. UTP + Uridine <=> UDP + UMP (R00967). Catalysed by uridine kinase: A9601_10701.
  Uridine => UMP. GTP + Uridine <=> GDP + UMP (R00968, EC 2.7.1.48). Catalysed by uridine kinase: A9601_10701.
  Uridine => UMP. ITP + Uridine <=> IDP + UMP (R00970). Catalysed by uridine kinase: A9601_10701.
  Uridine => UMP. dGTP + Uridine <=> dGDP + UMP (R01880). Catalysed by uridine kinase: A9601_10701.
  Uridine => UMP. dTTP + Uridine <=> dTDP + UMP (R02097). Catalysed by uridine kinase: A9601_10701.
  Uridine => UMP. dCTP + Uridine <=> dCDP + UMP (R02327). Catalysed by uridine kinase: A9601_10701.
  Uridine => UMP. dUTP + Uridine <=> dUDP + UMP (R02332). Catalysed by uridine kinase: A9601_10701.
  dUMP => dUDP. ATP + dUMP <=> ADP + dUDP (R02098, EC 2.7.4.9). Catalysed by dTMP kinase: tmk.
  dUMP => Deoxyuridine. dUMP + H2O <=> Deoxyuridine + Orthophosphate (R02102, EC 3.1.3.5). Catalysed by 5'/3'-nucleotidase: surE.
  dTMP => Thymidine. dTMP + H2O <=> Thymidine + Orthophosphate (R01569, EC 3.1.3.5). Catalysed by 5'/3'-nucleotidase: surE.
  dTTP => dTMP. dTTP + H2O <=> dTMP + Diphosphate (R11323, EC 3.6.1.-). Catalysed by nucleoside triphosphate pyrophosphatase: maf (A9601_13361).
  UTP => UMP. UTP + H2O <=> UMP + Diphosphate (R00662, EC 3.6.1.-). Catalysed by nucleoside triphosphate pyrophosphatase: maf.
  UTP => dUTP. dUTP + Thioredoxin disulfide + H2O <=> UTP + Thioredoxin (R02023, EC 1.17.4.2). Catalysed by ribonucleotide reductase, class II: nrdJ (A9601_07161).
  CTP => CMP. CTP + H2O <=> CMP + Diphosphate (R00515, EC 3.6.1.-). Catalysed by nucleoside triphosphate pyrophosphatase: maf.
  Cytosine => Uracil. Cytosine + H2O <=> Uracil + Ammonia (R00974, EC 3.5.4.1). Catalysed by cytosine/creatinine deaminase: codA (A9601_15031).
  Cytidine => CMP. ATP + Cytidine <=> ADP + CMP (R00513, EC 2.7.1.48). Catalysed by uridine kinase: A9601_10701.
  CMP => Cytidine. CMP + H2O <=> Cytidine + Orthophosphate (R00511, EC 3.1.3.5). Catalysed by 5'/3'-nucleotidase: surE.
  Cytidine => CMP. UTP + Cytidine <=> UDP + CMP (R00516). Catalysed by uridine kinase: A9601_10701.
  CMP <=> CDP. ATP + CMP <=> ADP + CDP (R00512, EC 2.7.4.25). Catalysed by pantoate ligase / CMP/dCMP kinase: cmk (A9601_17991).
  dCDP <=> dCTP. ATP + dCDP <=> ADP + dCTP (R02326, EC 2.7.4.6). Catalysed by nucleoside-diphosphate kinase: ndk.
  dCMP => Deoxycytidine. dCMP + H2O <=> Deoxycytidine + Orthophosphate (R01664, EC 3.1.3.5). Catalysed by 5'/3'-nucleotidase: surE.
  dCMP <=> dCDP. ATP + dCMP <=> ADP + dCDP (R01665, EC 2.7.4.25). Catalysed by pantoate ligase / CMP/dCMP kinase: cmk.
  2'-Deoxy-5-hydroxymethylcytidine-5'-diphosphate => 2'-Deoxy-5-hydroxymethylcytidine-5'-triphosphate. 2'-Deoxy-5-hydroxymethylcytidine-5'-diphosphate + ATP <=> 2'-Deoxy-5-hydroxymethylcytidine-5'-triphosphate + ADP (R00139, EC 2.7.4.6). Catalysed by nucleoside-diphosphate kinase: ndk.
  dCTP => dUTP. dCTP + H2O <=> dUTP + Ammonia (R02325, EC 3.5.4.13). Catalysed by dCTP deaminase: dcd (A9601_02661).
  Cytidine => CMP. GTP + Cytidine <=> GDP + CMP (R00517, EC 2.7.1.48). Catalysed by uridine kinase: A9601_10701.
  Cytidine => CMP. dATP + Cytidine <=> dADP + CMP (R01548). Catalysed by uridine kinase: A9601_10701.
  Cytidine => CMP. dGTP + Cytidine <=> dGDP + CMP (R02091). Catalysed by uridine kinase: A9601_10701.
  Cytidine => CMP. dCTP + Cytidine <=> dCDP + CMP (R02371). Catalysed by uridine kinase: A9601_10701.
  Cytidine => CMP. dUTP + Cytidine <=> dUDP + CMP (R02372). Catalysed by uridine kinase: A9601_10701.
  CTP => dCTP. dCTP + Thioredoxin disulfide + H2O <=> CTP + Thioredoxin (R02022, EC 1.17.4.2). Catalysed by ribonucleotide reductase, class II: nrdJ.
  5-Methylcytosine => Thymine. 5-Methylcytosine + H2O <=> Thymine + Ammonia (R01411, EC 3.5.4.1). Catalysed by cytosine/creatinine deaminase: codA.
  3'-UMP => Uridine. 3'-UMP + H2O <=> Uridine + Orthophosphate (R01877, EC 3.1.3.6). Catalysed by 5'/3'-nucleotidase: surE.
  3'-CMP => Cytidine. 3'-CMP + H2O <=> Cytidine + Orthophosphate (R02370, EC 3.1.3.6). Catalysed by 5'/3'-nucleotidase: surE.

Compounds on the reference map, across all species:
UDP; DNA; RNA; CMP; CTP; L-Glutamine; UTP; Urea; beta-Alanine; UMP; Uracil; CDP; 5-Phospho-alpha-D-ribose 1-diphosphate; Carbamoyl phosphate; Thymine; Thymidine; 3-Oxopropanoate; dCMP; Orotate; Uridine; (S)-Dihydroorotate; dTDP; dTMP; dUMP; Cytosine; Malonate; 5,6-Dihydrouracil; N-Carbamoyl-L-aspartate; dCTP; dTTP; dUTP; Cytidine; Deoxyuridine; 2-Deoxy-D-ribose 1-phosphate; dCDP; Barbiturate; Deoxycytidine; 3',5'-Cyclic CMP; 3-Hydroxypropanoate; Orotidine 5'-phosphate; Pseudouridine 5'-phosphate; (R)-3-Amino-2-methylpropanoate; dUDP; 3'-UMP; Carbamate; Pseudouridine; Methylmalonate; 2',3'-Cyclic CMP; 2',3'-Cyclic UMP; 5-Methylcytosine; 3-Ureidopropionate; 5-Hydroxymethyldeoxycytidylate; 5-Methylbarbiturate; 3'-CMP; P1,P4-Bis(5'-uridyl) tetraphosphate; 2'-Deoxy-5-hydroxymethylcytidine-5'-diphosphate; 2'-Deoxy-5-hydroxymethylcytidine-5'-triphosphate; 3-Oxo-3-ureidopropanoate; (Z)-3-Ureidoacrylate peracid; (Z)-3-Peroxyaminoacrylate; Aminoacrylate; Ureidoacrylate; 3-Oxo-3-ureidoisobutyrate; (R)-5,6-Dihydrothymine; (R)-3-Ureidoisobutyrate; 3',5'-Cyclic UMP

Modules complete in this genome:
  Pyrimidine ribonucleotide biosynthesis, UMP => UDP/UTP,CDP/CTP (M00052)

Related pathways:
  Pentose phosphate pathway; Arginine biosynthesis; Alanine, aspartate and glutamate metabolism; Valine, leucine and isoleucine degradation; beta-Alanine metabolism
